Weissella_confusa_MAG_01_testmultiplegenomes (TheMEMOLab/SalmonMicrobialGenomeAtlas_SMGA): Pentose phosphate pathway
Organism: Weissella confusa
13 reactions and 12 genes.

reaction | equation | compartment | EC | gene rule | PMID
Deoxyribokinase | ATP + 2-deoxy-D-ribose => 2-deoxy-D-ribose 5-phosphate(2-) + ADP + proton | cytosol | 2.7.1.15 | Weissella_confusa_MAG_01__testmultiplegenomes.RAST.CDS.852 | -
Sedoheptulose 1,7-bisphosphate D-glyceraldehyde-3-phosphate-lyase | Sedoheptulose 1,7-bisphosphate <=> Dihydroxyacetone phosphate + D-Erythrose 4-phosphate | cytosol | 4.1.2, 4.1.2.13 | Weissella_confusa_MAG_01__testmultiplegenomes.RAST.CDS.1104 | -
Transaldolase | Glyceraldehyde 3-phosphate + Sedoheptulose 7-phosphate <=> D-Erythrose 4-phosphate + D-Fructose 6-phosphate | cytosol | 2.2.1.2 | - | -
Glucose 6-Phosphate Dehydrogenase | D-Glucose 6-phosphate + Nicotinamide adenine dinucleotide phosphate <=> 6-phospho-D-glucono-1,5-lactone + proton + Nicotinamide adenine dinucleotide phosphate - reduced | cytosol | 1.1.1.363, 1.1.1.49 | Weissella_confusa_MAG_01__testmultiplegenomes.RAST.CDS.707 | -
6-Phosphogluconolactonase | 6-phospho-D-glucono-1,5-lactone + Water => 6-Phospho-D-gluconate + proton | cytosol | 3.1.1.31 | - | -
Phosphogluconate Dehydrogenase | 6-Phospho-D-gluconate + Nicotinamide adenine dinucleotide phosphate => Carbon dioxide + Nicotinamide adenine dinucleotide phosphate - reduced + D-ribulose 5-phosphate(2-) | cytosol | 1.1.1.351, 1.1.1.44 | (Weissella_confusa_MAG_01__testmultiplegenomes.RAST.CDS.794 or Weissella_confusa_MAG_01__testmultiplegenomes.RAST.CDS.998) or (Weissella_confusa_MAG_01__testmultiplegenomes.RAST.CDS.998 or Weissella_confusa_MAG_01__testmultiplegenomes.RAST.CDS.794) | -
Ribulose 5-Phosphate 3-Epimerase | D-ribulose 5-phosphate(2-) <=> D-xylulose 5-phosphate(2-) | cytosol | 5.1.3.1 | Weissella_confusa_MAG_01__testmultiplegenomes.RAST.CDS.937 | -
D-Xylulose 5-phosphate D-glyceraldehyde-3-phosphate-lyase | hydrogenphosphate + D-xylulose 5-phosphate(2-) => Acetyl phosphate + Glyceraldehyde 3-phosphate + Water | cytosol | - | Weissella_confusa_MAG_01__testmultiplegenomes.RAST.CDS.917 | -
ATPD-xylulose 5-phosphotransferase | ATP + D-xylulose <=> ADP + proton + D-xylulose 5-phosphate(2-) | cytosol | - | Weissella_confusa_MAG_01__testmultiplegenomes.RAST.CDS.1063 | -
Ribose-5-Phosphate Isomerase | alpha-D-Ribose 5-phosphate <=> D-ribulose 5-phosphate(2-) | cytosol | 5.3.1.6 | Weissella_confusa_MAG_01__testmultiplegenomes.RAST.CDS.853 or Weissella_confusa_MAG_01__testmultiplegenomes.RAST.CDS.8 or Weissella_confusa_MAG_01__testmultiplegenomes.RAST.CDS.1177 | -
phosphogluconate dehydrogenase, NAD-dependent | 6-Phospho-D-gluconate + Nicotinamide adenine dinucleotide => Carbon dioxide + Nicotinamide adenine dinucleotide - reduced + D-ribulose 5-phosphate(2-) | cytosol | - | Weissella_confusa_MAG_01__testmultiplegenomes.RAST.CDS.794 or Weissella_confusa_MAG_01__testmultiplegenomes.RAST.CDS.998 | -
Ribokinase | ATP + D-ribose => ADP + proton + alpha-D-Ribose 5-phosphate | cytosol | 2.7.1.15 | Weissella_confusa_MAG_01__testmultiplegenomes.RAST.CDS.852 | -
Phosphoribosylpyrophosphate Synthetase | ATP + alpha-D-Ribose 5-phosphate <=> AMP + proton + 5-Phospho-alpha-D-ribose 1-diphosphate | cytosol | 2.7.6.1 | Weissella_confusa_MAG_01__testmultiplegenomes.RAST.CDS.711 | -

Genes: Weissella_confusa_MAG_01__testmultiplegenomes.RAST.CDS.852, Weissella_confusa_MAG_01__testmultiplegenomes.RAST.CDS.1104, Weissella_confusa_MAG_01__testmultiplegenomes.RAST.CDS.707, Weissella_confusa_MAG_01__testmultiplegenomes.RAST.CDS.794, Weissella_confusa_MAG_01__testmultiplegenomes.RAST.CDS.998, Weissella_confusa_MAG_01__testmultiplegenomes.RAST.CDS.711, Weissella_confusa_MAG_01__testmultiplegenomes.RAST.CDS.937, Weissella_confusa_MAG_01__testmultiplegenomes.RAST.CDS.853, Weissella_confusa_MAG_01__testmultiplegenomes.RAST.CDS.8, Weissella_confusa_MAG_01__testmultiplegenomes.RAST.CDS.1177, Weissella_confusa_MAG_01__testmultiplegenomes.RAST.CDS.917, Weissella_confusa_MAG_01__testmultiplegenomes.RAST.CDS.1063